One subsystem of bin_086 (David-Lee86/min-com-choc), a genome-scale metabolic model of an organism or community that the file does not name: 4 reactions and 3 genes.

1. rxn02989
   2-amino-3-carboxymuconate-6-semialdehyde → quinolinate + H2O + H+  (cytosol)

2. Nicotinate-nucleotide:pyrophosphate phosphoribosyltransferase
   5-phospho-α-D-ribose 1-diphosphate + quinolinate + 2 H+ → β-nicotinate D-ribonucleotide + diphosphate + CO2  (cytosol)

3. ATP:nicotinamide-nucleotide adenylyltransferase
   β-nicotinate D-ribonucleotide + ATP + H+ → nicotinate adenine dinucleotide + diphosphate  (cytosol)
   Genes: (bin_086_contig4_177508_178152_-) or (bin_086_contig4_178203_178490_-)

4. Deamido-NAD+:L-glutamine amido-ligase (AMP-forming)
   ATP + nicotinate adenine dinucleotide + L-glutamine + H2O → H+ + L-glutamate + AMP + diphosphate + NAD+  (cytosol)
   Genes: bin_086_contig8_286373_288628_+

Genes: bin_086_contig8_286373_288628_+, bin_086_contig4_177508_178152_-, bin_086_contig4_178203_178490_-

Subsystem: NAD biosynthesis from 2-amino-3-carboxymuconate semialdehyde